Pathway: Metabolic pathways - Streptomyces nigra (part 9 of 9)
KEGG pathway snz01100
Organism: Streptomyces nigra (Prokaryotes > Bacteria > Actinomycetota > Streptomyces)
Genes are placed on KEGG's reference pathway by orthology. The organism may not use every step.
Only part of this genome's gene assignments is listed here.

Further reactions:
  Imidazole-4-acetaldehyde <=> Imidazole-4-acetate. Imidazole-4-acetaldehyde + NAD+ + H2O <=> Imidazole-4-acetate + NADH + H+ (R04065, EC 1.2.1.3). Catalysed by aldehyde dehydrogenase (NAD+): DC008_06630, DC008_09910, DC008_19310, DC008_21915.
  Mannitol <=> D-Mannitol 1-phosphate. D-Mannitol 1-phosphate + H2O <=> Mannitol + Orthophosphate (R02167, EC 3.1.3.22). Catalysed by mannitol-1-/sugar-/sorbitol-6-phosphatase: DC008_05825, DC008_10015.
  Nicotinamide-beta-riboside <=> Nicotinamide. Nicotinamide-beta-riboside + Orthophosphate <=> Nicotinamide + alpha-D-Ribose 1-phosphate (R02294, EC 2.4.2.1). Catalysed by purine-nucleoside phosphorylase: DC008_21935.
  Nicotinamide-beta-riboside <=> Nicotinamide D-ribonucleotide. Nicotinamide D-ribonucleotide + H2O <=> Nicotinamide-beta-riboside + Orthophosphate (R02323, EC 3.1.3.5). Catalysed by 5'-nucleotidase: DC008_16050; 5'-nucleotidase: DC008_12570.
  Nicotinamide D-ribonucleotide <=> NAD+. NAD+ + H2O <=> AMP + Nicotinamide D-ribonucleotide (R00103, EC 3.6.1.22). Catalysed by NAD+ diphosphatase: DC008_23005.
  Nicotinamide D-ribonucleotide <=> NAD+. ATP + Nicotinamide D-ribonucleotide <=> Diphosphate + NAD+ (R00137, EC 2.7.7.18). Catalysed by nicotinate-nucleotide adenylyltransferase: DC008_11115.
  Nicotinamide D-ribonucleotide <=> Nicotinate D-ribonucleotide. Nicotinamide D-ribonucleotide + H2O <=> Nicotinate D-ribonucleotide + Ammonia (R02322, EC 3.5.1.42). Catalysed by nicotinamide-nucleotide amidase: DC008_25960.
  L-Rhamnose <=> L-Rhamnulose (R02437, EC 5.3.1.14). Catalysed by L-rhamnose isomerase / sugar isomerase: rhaI (DC008_31250).
  L-Rhamnulose <=> L-Rhamnulose 1-phosphate. ATP + L-Rhamnulose <=> ADP + L-Rhamnulose 1-phosphate (R03014, EC 2.7.1.5). Catalysed by rhamnulokinase: DC008_31240.
  Deoxycytidine <=> Deoxyuridine. Deoxycytidine + H2O <=> Deoxyuridine + Ammonia (R02485, EC 3.5.4.5). Catalysed by cytidine deaminase: DC008_21815, DC008_32240.
  Deoxyuridine <=> dUMP. ATP + Deoxyuridine <=> ADP + dUMP (R02099, EC 2.7.1.21). Catalysed by thymidine kinase: DC008_26395.
  Deoxyuridine <=> dUMP. dUMP + H2O <=> Deoxyuridine + Orthophosphate (R02102, EC 3.1.3.5). Catalysed by 5'-nucleotidase: DC008_16050; 5'-nucleotidase: DC008_12570.
  Deoxyuridine <=> Uracil. Deoxyuridine + Orthophosphate <=> Uracil + 2-Deoxy-D-ribose 1-phosphate (R02484, EC 2.4.2.4, 2.4.2.1). Catalysed by thymidine phosphorylase: DC008_21820; purine-nucleoside phosphorylase: DC008_21935.
  (R)-S-Lactoylglutathione <=> Methylglyoxal. (R)-S-Lactoylglutathione <=> Glutathione + Methylglyoxal (R02530, EC 4.4.1.5). Catalysed by lactoylglutathione lyase: DC008_18120, DC008_33760.
  Prostaglandin F2alpha <=> Prostaglandin E2. Prostaglandin F2alpha + NADP+ <=> Prostaglandin E2 + NADPH + H+ (R02581, EC 1.1.1.184, 1.1.1.189). Catalysed by carbonyl reductase 1: DC008_34805.
  beta-D-Fructose 6-phosphate <=> alpha-D-Glucose 6-phosphate. alpha-D-Glucose 6-phosphate <=> beta-D-Fructose 6-phosphate (R02740, EC 5.3.1.9). Catalysed by glucose-6-phosphate isomerase: DC008_07965, DC008_29110.
  2-Deoxy-D-ribose 5-phosphate <=> D-Glyceraldehyde 3-phosphate. 2-Deoxy-D-ribose 5-phosphate <=> D-Glyceraldehyde 3-phosphate + Acetaldehyde (R01066, EC 4.1.2.4). Catalysed by deoxyribose-phosphate aldolase: deoC (DC008_21920).
  2-Deoxy-D-ribose 5-phosphate <=> Deoxyribose. 2-Deoxy-D-ribose 5-phosphate + ADP <=> Deoxyribose + ATP (R02750, EC 2.7.1.15). Catalysed by ribokinase: rbsK, DC008_12120.
  3-Oxoacyl-[acyl-carrier protein] <=> (3R)-3-Hydroxyacyl-[acyl-carrier protein]. (3R)-3-Hydroxyacyl-[acyl-carrier protein] + NADP+ <=> 3-Oxoacyl-[acyl-carrier protein] + NADPH + H+ (R02767, EC 1.1.1.100). Catalysed by 3-oxoacyl-[acyl-carrier protein] reductase: DC008_02030, DC008_04570, DC008_04785, fabG, DC008_07370, DC008_08470, DC008_11875, DC008_20100, DC008_25975.
  UDP-N-acetylmuramoyl-L-alanine <=> UDP-N-acetylmuramoyl-L-alanyl-D-glutamate. ATP + UDP-N-acetylmuramoyl-L-alanine + D-Glutamate <=> ADP + Orthophosphate + UDP-N-acetylmuramoyl-L-alanyl-D-glutamate (R02783, EC 6.3.2.9). Catalysed by UDP-N-acetylmuramoylalanine--D-glutamate ligase: DC008_08800.
  UDP-N-acetylmuramoyl-L-alanyl-gamma-D-glutamyl-L-lysine <=> UDPMurNAc(oyl-L-Ala-D-gamma-Glu-L-Lys-D-Ala-D-Ala). ATP + UDP-N-acetylmuramoyl-L-alanyl-gamma-D-glutamyl-L-lysine + D-Alanyl-D-alanine <=> ADP + Orthophosphate + UDPMurNAc(oyl-L-Ala-D-gamma-Glu-L-Lys-D-Ala-D-Ala) (R04573, EC 6.3.2.10). Catalysed by UDP-N-acetylmuramoyl-tripeptide--D-alanyl-D-alanine ligase: DC008_08810.
  UDPMurNAc(oyl-L-Ala-D-gamma-Glu-L-Lys-D-Ala-D-Ala) <=> MurAc(oyl-L-Ala-D-gamma-Glu-L-Lys-D-Ala-D-Ala)-diphospho-undecaprenol. UDPMurNAc(oyl-L-Ala-D-gamma-Glu-L-Lys-D-Ala-D-Ala) + di-trans,poly-cis-Undecaprenyl phosphate <=> UMP + MurAc(oyl-L-Ala-D-gamma-Glu-L-Lys-D-Ala-D-Ala)-diphospho-undecaprenol (R05629, EC 2.7.8.13). Catalysed by phospho-N-acetylmuramoyl-pentapeptide-transferase: DC008_08805.
  MurAc(oyl-L-Ala-D-gamma-Glu-L-Lys-D-Ala-D-Ala)-diphospho-undecaprenol <=> Undecaprenyl-diphospho-N-acetylmuramoyl-(N-acetylglucosamine)-L-alanyl-gamma-D-glutamyl-L-lysyl-D-alanyl-D-alanine. MurAc(oyl-L-Ala-D-gamma-Glu-L-Lys-D-Ala-D-Ala)-diphospho-undecaprenol + UDP-N-acetyl-alpha-D-glucosamine <=> Undecaprenyl-diphospho-N-acetylmuramoyl-(N-acetylglucosamine)-L-alanyl-gamma-D-glutamyl-L-lysyl-D-alanyl-D-alanine + UDP (R05662, EC 2.4.1.227). Catalysed by UDP-N-acetylglucosamine--N-acetylmuramyl-(pentapeptide) pyrophosphoryl-undecaprenol N-acetylglucosamine transferase: murG.
  Undecaprenyl-diphospho-N-acetylmuramoyl-(N-acetylglucosamine)-L-alanyl-gamma-D-glutamyl-L-lysyl-D-alanyl-D-alanine <=> Undecaprenyl-diphospho-N-acetylmuramoyl-(N-acetylglucosamine)-L-alanyl-D-isoglutaminyl-L-lysyl-D-alanyl-D-alanine. ATP + Undecaprenyl-diphospho-N-acetylmuramoyl-(N-acetylglucosamine)-L-alanyl-gamma-D-glutamyl-L-lysyl-D-alanyl-D-alanine + Ammonia <=> ADP + Orthophosphate + Undecaprenyl-diphospho-N-acetylmuramoyl-(N-acetylglucosamine)-L-alanyl-D-isoglutaminyl-L-lysyl-D-alanyl-D-alanine (R05030, EC 6.3.5.13). Catalysed by lipid II isoglutaminyl synthase (glutamine-hydrolysing): DC008_04270; lipid II isoglutaminyl synthase (glutamine-hydrolysing): DC008_04265.
  XTP <=> Xanthosine 5'-phosphate. XTP + H2O <=> Xanthosine 5'-phosphate + Diphosphate (R02720, EC 3.6.1.66). Catalysed by XTP/dITP diphosphohydrolase: rdgB.
  Pantetheine <=> Pantetheine 4'-phosphate. ATP + Pantetheine <=> ADP + Pantetheine 4'-phosphate (R02971, EC 2.7.1.33). Catalysed by type I pantothenate kinase: DC008_21020; type III pantothenate kinase: DC008_19495.
  UDP-N-acetylmuramoyl-L-alanine <=> UDP-N-acetylmuramate. ATP + UDP-N-acetylmuramate + L-Alanine <=> ADP + Orthophosphate + UDP-N-acetylmuramoyl-L-alanine (R03193, EC 6.3.2.8). Catalysed by UDP-N-acetylmuramate--alanine ligase: DC008_27120.
  O-Acetyl-L-homoserine <=> L-Cystathionine. O-Acetyl-L-homoserine + L-Cysteine <=> L-Cystathionine + Acetate (R03217, EC 2.5.1.48). Catalysed by cystathionine gamma-synthase: DC008_22095.
  4-Trimethylammoniobutanal <=> 4-Trimethylammoniobutanoate. 4-Trimethylammoniobutanal + NAD+ + H2O <=> 4-Trimethylammoniobutanoate + NADH + H+ (R03283, EC 1.2.1.3). Catalysed by aldehyde dehydrogenase (NAD+): DC008_06630, DC008_09910, DC008_19310, DC008_21915.
  2-Carboxy-2,5-dihydro-5-oxofuran-2-acetate <=> 3-Carboxy-cis,cis-muconate (R03307, EC 5.5.1.2). Catalysed by 3-carboxy-cis,cis-muconate cycloisomerase: pcaB (DC008_29375).
  3-Carboxy-cis,cis-muconate <=> 3,4-Dihydroxybenzoate. 3,4-Dihydroxybenzoate + Oxygen <=> 3-Carboxy-cis,cis-muconate (R01631, EC 1.13.11.3). Catalysed by protocatechuate 3,4-dioxygenase, alpha subunit: pcaG (DC008_29380); protocatechuate 3,4-dioxygenase, beta subunit: pcaH (DC008_29385).
  2-Carboxy-2,5-dihydro-5-oxofuran-2-acetate <=> 2-Oxo-2,3-dihydrofuran-5-acetate. 2-Carboxy-2,5-dihydro-5-oxofuran-2-acetate <=> 2-Oxo-2,3-dihydrofuran-5-acetate + CO2 (R03470, EC 4.1.1.44). Catalysed by 4-carboxymuconolactone decarboxylase: DC008_07525; 3-oxoadipate enol-lactonase / 4-carboxymuconolactone decarboxylase: pcaC, DC008_29370.
  2',3'-Cyclic AMP <=> 3'-AMP. 2',3'-Cyclic AMP + H2O <=> 3'-AMP (R03537, EC 3.1.4.16). Catalysed by 2',3'-cyclic-nucleotide 2'-phosphodiesterase / 3'-nucleotidase: DC008_08390.
  3'-AMP <=> Adenosine. 3'-AMP + H2O <=> Adenosine + Orthophosphate (R01562, EC 3.1.3.6). Catalysed by 2',3'-cyclic-nucleotide 2'-phosphodiesterase / 3'-nucleotidase: DC008_08390.
  2',3'-Cyclic UMP <=> 3'-UMP. 2',3'-Cyclic UMP + H2O <=> 3'-UMP (R03538, EC 3.1.4.16). Catalysed by 2',3'-cyclic-nucleotide 2'-phosphodiesterase / 3'-nucleotidase: DC008_08390.
  3'-UMP <=> Uridine. 3'-UMP + H2O <=> Uridine + Orthophosphate (R01877, EC 3.1.3.6). Catalysed by 2',3'-cyclic-nucleotide 2'-phosphodiesterase / 3'-nucleotidase: DC008_08390.
  Carbamate <=> Carbamoyl phosphate. ATP + Carbamate <=> ADP + Carbamoyl phosphate (R01395, EC 6.3.5.5). Catalysed by carbamoyl-phosphate synthase large subunit: carB; carbamoyl-phosphate synthase small subunit: DC008_05430.
  D-Allose 6-phosphate <=> D-Allulose 6-phosphate (R09030, EC 5.3.1.6). Catalysed by ribose 5-phosphate isomerase B: DC008_03305, DC008_11395.
  L-Selenocysteine <=> L-Alanine + Hydrogen selenide. L-Selenocysteine + Reduced acceptor <=> Hydrogen selenide + L-Alanine + Acceptor (R03599, EC 4.4.1.16). Catalysed by cysteine desulfurase / selenocysteine lyase: DC008_07825.
  5,6-Dihydroxyindole <=> Indole-5,6-quinone. 2 5,6-Dihydroxyindole + Oxygen <=> 2 Indole-5,6-quinone + 2 H2O (R04884, EC 1.14.18.1). Catalysed by tyrosinase: DC008_11895, DC008_31765.
  2-Dehydro-3-deoxy-L-fuconate <=> L-Fuconate. L-Fuconate <=> 2-Dehydro-3-deoxy-L-fuconate + H2O (R03688, EC 4.2.1.68). Catalysed by L-fuconate dehydratase: DC008_00285.
  Aminoacetone <=> Methylglyoxal. Aminoacetone + H2O + Oxygen <=> Methylglyoxal + Ammonia + Hydrogen peroxide (R02529, EC 1.4.3.21). Catalysed by primary-amine oxidase: DC008_27385.
  Phylloquinone <=> Phylloquinol. Phylloquinone + NADH + H+ <=> Phylloquinol + NAD+ (R03816, EC 1.6.5.2). Catalysed by NAD(P)H dehydrogenase (quinone): DC008_33840; NAD(P)H dehydrogenase (quinone): DC008_00900, DC008_01085; NAD(P)H dehydrogenase (quinone): DC008_01345, DC008_20350.
  Glutaminyl-tRNA <=> L-Glutamyl-tRNA(Gln). Glutaminyl-tRNA + L-Glutamate + Orthophosphate + ADP <=> L-Glutamyl-tRNA(Gln) + L-Glutamine + ATP + H2O (R03905, EC 6.3.5.7). Catalysed by aspartyl-tRNA(Asn)/glutamyl-tRNA(Gln) amidotransferase subunit A: DC008_12480, DC008_24645; aspartyl-tRNA(Asn)/glutamyl-tRNA(Gln) amidotransferase subunit B: DC008_24655; aspartyl-tRNA(Asn)/glutamyl-tRNA(Gln) amidotransferase subunit C: DC008_24640.
  2',3'-Cyclic CMP <=> 3'-CMP. 2',3'-Cyclic CMP + H2O <=> 3'-CMP (R03929, EC 3.1.4.16). Catalysed by 2',3'-cyclic-nucleotide 2'-phosphodiesterase / 3'-nucleotidase: DC008_08390.
  3'-CMP <=> Cytidine. 3'-CMP + H2O <=> Cytidine + Orthophosphate (R02370, EC 3.1.3.6). Catalysed by 2',3'-cyclic-nucleotide 2'-phosphodiesterase / 3'-nucleotidase: DC008_08390.
  3-Hydroxyisovaleryl-CoA <=> 3-Methylcrotonyl-CoA. 3-Hydroxyisovaleryl-CoA <=> 3-Methylcrotonyl-CoA + H2O (R04137, EC 4.2.1.17). Catalysed by enoyl-CoA hydratase: DC008_24485; 3-hydroxyacyl-CoA dehydrogenase / enoyl-CoA hydratase / 3-hydroxybutyryl-CoA epimerase: DC008_29515.
  Globoside <=> alpha-D-Galactosyl-(1->4)-beta-D-galactosyl-(1->4)-beta-D-glucosyl-(1<->1)-ceramide. alpha-D-Galactosyl-(1->4)-beta-D-galactosyl-(1->4)-beta-D-glucosyl-(1<->1)-ceramide + N-Acetyl-D-galactosamine <=> Globoside + H2O (R04184, EC 3.2.1.52). Catalysed by hexosaminidase: DC008_02110, DC008_12290, DC008_13005, DC008_21680.
  alpha-D-Galactosyl-(1->4)-beta-D-galactosyl-(1->4)-beta-D-glucosyl-(1<->1)-ceramide <=> Lactosylceramide. alpha-D-Galactosyl-(1->4)-beta-D-galactosyl-(1->4)-beta-D-glucosyl-(1<->1)-ceramide + H2O <=> D-Galactose + Lactosylceramide (R03618, EC 3.2.1.22). Catalysed by alpha-galactosidase: DC008_02235, DC008_02255.
  (2S,3S)-3-Hydroxy-2-methylbutanoyl-CoA <=> 2-Methylacetoacetyl-CoA. (2S,3S)-3-Hydroxy-2-methylbutanoyl-CoA + NAD+ <=> 2-Methylacetoacetyl-CoA + NADH + H+ (R04203, EC 1.1.1.35). Catalysed by 3-hydroxyacyl-CoA dehydrogenase / enoyl-CoA hydratase / 3-hydroxybutyryl-CoA epimerase: DC008_29515.
  (2S,3S)-3-Hydroxy-2-methylbutanoyl-CoA <=> 2-Methylbut-2-enoyl-CoA. (2S,3S)-3-Hydroxy-2-methylbutanoyl-CoA <=> 2-Methylbut-2-enoyl-CoA + H2O (R04204, EC 4.2.1.17). Catalysed by enoyl-CoA hydratase: DC008_24485; 3-hydroxyacyl-CoA dehydrogenase / enoyl-CoA hydratase / 3-hydroxybutyryl-CoA epimerase: DC008_29515.
  2-Methylbut-2-enoyl-CoA <=> (S)-2-Methylbutanoyl-CoA. (S)-2-Methylbutanoyl-CoA + Acceptor <=> 2-Methylbut-2-enoyl-CoA + Reduced acceptor (R03172, EC 1.3.8.5, 1.3.8.7). Catalysed by acyl-CoA dehydrogenase: DC008_06540, DC008_33805; short-chain 2-methylacyl-CoA dehydrogenase: DC008_12255.
  (1E)-4-Oxobut-1-ene-1,2,4-tricarboxylate <=> (1E,3E)-4-Hydroxybuta-1,3-diene-1,2,4-tricarboxylate (R07839, EC 5.3.2.8). Catalysed by 4-oxalomesaconate tautomerase: DC008_30120.
  O-1-Alk-1-enyl-2-acyl-sn-glycero-3-phosphoethanolamine <=> 1-Alkenyl-2-acylglycerol. O-1-Alk-1-enyl-2-acyl-sn-glycero-3-phosphoethanolamine + H2O <=> 1-Alkenyl-2-acylglycerol + Ethanolamine phosphate (R07381, EC 3.1.4.3). Catalysed by phospholipase C: DC008_29335.
  4-Carboxy-4-hydroxy-2-oxoadipate <=> (1E)-4-Oxobut-1-ene-1,2,4-tricarboxylate. 4-Carboxy-4-hydroxy-2-oxoadipate <=> (1E)-4-Oxobut-1-ene-1,2,4-tricarboxylate + H2O (R04478, EC 4.2.1.83). Catalysed by 4-oxalomesaconate hydratase: DC008_30110.
  N-Acetyl-D-galactosaminyl-(N-acetylneuraminyl)-D-galactosyl-D-glucosylceramide <=> GM3. N-Acetyl-D-galactosaminyl-(N-acetylneuraminyl)-D-galactosyl-D-glucosylceramide + H2O <=> GM3 + N-Acetyl-D-galactosamine (R04586, EC 3.2.1.52). Catalysed by hexosaminidase: DC008_02110, DC008_12290, DC008_13005, DC008_21680.
  Cortolone <=> Tetrahydrocortisone. Cortolone + NAD+ <=> Tetrahydrocortisone + NADH + H+ (R04831, EC 1.1.1.53). Catalysed by 3alpha(or 20beta)-hydroxysteroid dehydrogenase: DC008_14825.
  Cortol <=> Urocortisol. Cortol + NAD+ <=> Urocortisol + NADH + H+ (R04834, EC 1.1.1.53). Catalysed by 3alpha(or 20beta)-hydroxysteroid dehydrogenase: DC008_14825.
  Pregnanediol <=> Pregnanolone. Pregnanediol + NAD+ <=> Pregnanolone + NADH + H+ (R04847, EC 1.1.1.53). Catalysed by 3alpha(or 20beta)-hydroxysteroid dehydrogenase: DC008_14825.
  Phenylpropanoate <=> cis-3-(Carboxy-ethyl)-3,5-cyclo-hexadiene-1,2-diol. Phenylpropanoate + Oxygen + NADH + H+ <=> cis-3-(Carboxy-ethyl)-3,5-cyclo-hexadiene-1,2-diol + NAD+ (R06782, EC 1.14.12.19). Catalysed by 3-phenylpropionate/trans-cinnamate dioxygenase ferredoxin reductase component: DC008_08915, DC008_10525.
  5-Hydroxyindoleacetaldehyde <=> 5-Hydroxyindoleacetate. 5-Hydroxyindoleacetaldehyde + NAD+ + H2O <=> 5-Hydroxyindoleacetate + H+ + NADH (R04903, EC 1.2.1.3). Catalysed by aldehyde dehydrogenase (NAD+): DC008_06630, DC008_09910, DC008_19310, DC008_21915.
  Se-Methyl-L-selenocysteine <=> Methaneselenol. Se-Methyl-L-selenocysteine + H2O <=> Pyruvate + Ammonia + Methaneselenol (R09366, EC 4.4.1.1). Catalysed by cystathionine gamma-lyase: DC008_17345.
  L-Selenocysteine <=> L-Selenocystathionine. O-Phosphorylhomoserine + L-Selenocysteine <=> L-Selenocystathionine + Orthophosphate (R04944, EC 2.5.1.48). Catalysed by cystathionine gamma-synthase: DC008_22095.
  Selenohomocysteine <=> L-Selenomethionine. Selenohomocysteine + 5-Methyltetrahydropteroyltri-L-glutamate <=> L-Selenomethionine + Tetrahydropteroyltri-L-glutamate (R09365, EC 2.1.1.13). Catalysed by 5-methyltetrahydrofolate--homocysteine methyltransferase: metH.
  L-Selenomethionine <=> Methaneselenol. L-Selenomethionine + H2O <=> Methaneselenol + Ammonia + 2-Oxobutanoate (R04770, EC 4.4.1.1, 4.4.1.11). Catalysed by cystathionine gamma-lyase: DC008_17345; methionine-gamma-lyase: DC008_04555.
  L-Selenomethionine <=> Selenomethionyl-tRNA(Met). ATP + L-Selenomethionine + tRNA(Met) <=> AMP + Diphosphate + Selenomethionyl-tRNA(Met) (R04773, EC 6.1.1.10). Catalysed by methionyl-tRNA synthetase: DC008_18015, DC008_18365.
  L-Selenocysteine <=> L-Selenocystathionine. O-Succinyl-L-homoserine + L-Selenocysteine <=> L-Selenocystathionine + Succinate (R04946, EC 2.5.1.48). Catalysed by cystathionine gamma-synthase: DC008_22095.
  GA2 <=> Lactosylceramide. GA2 + H2O <=> Lactosylceramide + N-Acetyl-D-galactosamine (R03492, EC 3.2.1.52). Catalysed by hexosaminidase: DC008_02110, DC008_12290, DC008_13005, DC008_21680.
  2',3'-Cyclic GMP <=> Guanosine 3'-phosphate. 2',3'-Cyclic GMP + H2O <=> Guanosine 3'-phosphate (R05135, EC 3.1.4.16). Catalysed by 2',3'-cyclic-nucleotide 2'-phosphodiesterase / 3'-nucleotidase: DC008_08390.
  Guanosine 3'-phosphate <=> Guanosine. Guanosine 3'-phosphate + H2O <=> Guanosine + Orthophosphate (R02148, EC 3.1.3.6). Catalysed by 2',3'-cyclic-nucleotide 2'-phosphodiesterase / 3'-nucleotidase: DC008_08390.
  trans-3-Chloroacrylic acid <=> trans-3-Chloroallyl aldehyde. trans-3-Chloroallyl aldehyde + H2O <=> trans-3-Chloroacrylic acid + 2 H+ (R05237, EC 1.2.1.3). Catalysed by aldehyde dehydrogenase (NAD+): DC008_06630, DC008_09910, DC008_19310, DC008_21915.
  trans-3-Chloroallyl aldehyde <=> trans-3-Chloro-2-propene-1-ol. trans-3-Chloro-2-propene-1-ol + NAD+ <=> trans-3-Chloroallyl aldehyde + NADH + H+ (R05233, EC 1.1.1.1). Catalysed by S-(hydroxymethyl)glutathione dehydrogenase / alcohol dehydrogenase: DC008_06625, DC008_09825; acetaldehyde dehydrogenase / alcohol dehydrogenase: DC008_00500; alcohol dehydrogenase, propanol-preferring: DC008_00430, DC008_01095, DC008_12045, DC008_30700, DC008_31750.
  cis-3-Chloroacrylic acid <=> cis-3-Chloroallyl aldehyde. cis-3-Chloroallyl aldehyde + H2O <=> cis-3-Chloroacrylic acid + 2 H+ (R05238, EC 1.2.1.3). Catalysed by aldehyde dehydrogenase (NAD+): DC008_06630, DC008_09910, DC008_19310, DC008_21915.
  cis-3-Chloroallyl aldehyde <=> cis-3-Chloro-2-propene-1-ol. cis-3-Chloro-2-propene-1-ol + NAD+ <=> cis-3-Chloroallyl aldehyde + NADH + H+ (R05234, EC 1.1.1.1). Catalysed by S-(hydroxymethyl)glutathione dehydrogenase / alcohol dehydrogenase: DC008_06625, DC008_09825; acetaldehyde dehydrogenase / alcohol dehydrogenase: DC008_00500; alcohol dehydrogenase, propanol-preferring: DC008_00430, DC008_01095, DC008_12045, DC008_30700, DC008_31750.
  Chloroacetic acid <=> Chloroacetaldehyde. Chloroacetaldehyde + NAD+ + H2O <=> Chloroacetic acid + NADH + H+ (R05286, EC 1.2.1.3). Catalysed by aldehyde dehydrogenase (NAD+): DC008_06630, DC008_09910, DC008_19310, DC008_21915.
  Chloroacetic acid <=> Glycolate. Chloroacetic acid + H2O <=> Glycolate + Hydrochloric acid (R05287, EC 3.8.1.2, 3.8.1.3). Catalysed by 2-haloacid dehalogenase: DC008_00550; haloacetate dehalogenase: DC008_32085.
  Adipate semialdehyde <=> Adipate. Adipate semialdehyde + NADP+ + H2O <=> Adipate + NADPH + H+ (R05099, EC 1.2.1.4). Catalysed by NADP-dependent aldehyde dehydrogenase: DC008_07595.
  Cobalt-precorrin 3 <=> Cobalt-precorrin 4. Cobalt-precorrin 3 + S-Adenosyl-L-methionine <=> Cobalt-precorrin 4 + S-Adenosyl-L-homocysteine (R05809, EC 2.1.1.131). Catalysed by cobalt-precorrin 5A hydrolase / cobalt-factor III methyltransferase / precorrin-3B C17-methyltransferase: cobJ.
  L-Allothreonine <=> Glycine. L-Allothreonine <=> Glycine + Acetaldehyde (R06171, EC 4.1.2.48). Catalysed by threonine aldolase: DC008_03615.
  (R)-Lipoate <=> Lipoyl-AMP. ATP + (R)-Lipoate <=> Diphosphate + Lipoyl-AMP (R07770, EC 6.3.1.20). Catalysed by lipoate---protein ligase: DC008_01565.
  1D-chiro-Inositol <=> 1-Keto-D-chiro-inositol. 1D-chiro-Inositol + NAD+ <=> 1-Keto-D-chiro-inositol + NADH + H+ (R09951, EC 1.1.1.369). Catalysed by myo-inositol 2-dehydrogenase / D-chiro-inositol 1-dehydrogenase: DC008_28080, DC008_30055, DC008_30065.
  Linamarin <=> Acetone cyanohydrin. Linamarin + H2O <=> Acetone cyanohydrin + beta-D-Glucose (R10040, EC 3.2.1.21). Catalysed by beta-glucosidase: DC008_10225; beta-glucosidase: DC008_10845, DC008_12355, DC008_28960, DC008_33230, DC008_33550.
  (S)-2-Aminobutanoate <=> 2-Oxobutanoate. (S)-2-Aminobutanoate + 2-Oxoglutarate <=> 2-Oxobutanoate + L-Glutamate (R10991, EC 2.6.1.42). Catalysed by branched-chain amino acid aminotransferase: DC008_05730, DC008_24780.
  (S)-2-Aminobutanoate <=> gamma-L-Glutamyl-L-2-aminobutyrate. ATP + L-Glutamate + (S)-2-Aminobutanoate <=> ADP + Orthophosphate + gamma-L-Glutamyl-L-2-aminobutyrate (R10993, EC 6.3.2.2). Catalysed by glutamate---cysteine ligase: egtA.
  (R)-Lipoate <=> Enzyme N6-(lipoyl)lysine. ATP + (R)-Lipoate + [Lipoyl-carrier protein]-L-lysine <=> Protein N6-(lipoyl)lysine + AMP + Diphosphate (R11143, EC 6.3.1.20). Catalysed by lipoate---protein ligase: DC008_01565.
  (R)-Lipoate <=> Lipoylprotein. ATP + (R)-Lipoate + Glycine cleavage system H <=> Lipoylprotein + AMP + Diphosphate (R12433, EC 6.3.1.20). Catalysed by lipoate---protein ligase: DC008_01565.
  Dihydrolipoate <=> Dihydrolipoyl-AMP. ATP + Dihydrolipoate <=> Dihydrolipoyl-AMP + Diphosphate (R12434). Catalysed by lipoate---protein ligase: DC008_01565.
  Bilirubin <=> Biliverdin. Bilirubin + Oxidised coenzyme F420-(gamma-Glu)n <=> Biliverdin + Reduced coenzyme F420-(gamma-Glu)n (R12481, EC 1.3.98.-). Catalysed by F420H(2)-dependent biliverdin reductase: DC008_13255, DC008_18480.
  Daidzin <=> Daidzein. Daidzin + H2O <=> Daidzein + beta-D-Glucose (R13051, EC 3.2.1.21). Catalysed by beta-glucosidase: DC008_10225; beta-glucosidase: DC008_10845, DC008_12355, DC008_28960, DC008_33230, DC008_33550.
  Acyl-[acyl-carrier protein] + Malonyl-[acyl-carrier protein] <=> 3-Oxoacyl-[acyl-carrier protein] + CO2 + Acyl-carrier protein (R02768, EC 2.3.1.179). Catalysed by 3-oxoacyl-[acyl-carrier-protein] synthase II: fabF, DC008_15595.

Other genes on the map:
  DC008_14200: acyl-CoA desaturase [K00507; EC 1.14.19.1]
  atpB (DC008_23980): ATP synthase F0 subunit A [K02108]
  DC008_23990: F0F1 ATP synthase subunit B [K02109]
  atpE (DC008_23985): ATP synthase subunit C [K02110]
  DC008_24000: F0F1 ATP synthase subunit alpha [K02111; EC 7.1.2.2, 7.2.2.1]
  atpD (DC008_24010): F0F1 ATP synthase subunit beta [K02112; EC 7.1.2.2, 7.2.2.1]
  DC008_23995: F0F1 ATP synthase subunit delta [K02113]
  DC008_24015: F0F1 ATP synthase subunit epsilon [K02114]
  DC008_24005: F0F1 ATP synthase subunit gamma [K02115]
  ctaD (DC008_06900): cytochrome c oxidase subunit I [K02274; EC 7.1.1.9]
  ctaD (DC008_09150): cytochrome c oxidase subunit I [K02274; EC 7.1.1.9]
  ctaD (DC008_31135): cytochrome c oxidase subunit I [K02274; EC 7.1.1.9]
  ctaD (DC008_31595): cytochrome c oxidase subunit I [K02274; EC 7.1.1.9]
  coxB (DC008_09155): cytochrome c oxidase subunit II [K02275; EC 7.1.1.9]
  DC008_09130: heme-copper oxidase subunit III [K02276; EC 7.1.1.9]
  nagB (DC008_23280): glucosamine-6-phosphate deaminase [K02564; EC 3.5.99.6]
  DC008_08820: cell division protein [K03587; EC 3.4.16.4]
  DC008_13975: NADH dehydrogenase FAD-containing subunit [K03885; EC 1.6.5.9]
  DC008_14945: oxidoreductase [K03885; EC 1.6.5.9]
  DC008_16245: FAD-dependent oxidoreductase [K03885; EC 1.6.5.9]
  DC008_28485: FAD-dependent oxidoreductase [K03885; EC 1.6.5.9]
  DC008_31970: NADH-quinone oxidoreductase subunit E [K03885; EC 1.6.5.9]
  DC008_34080: FAD-dependent oxidoreductase [K03885; EC 1.6.5.9]
  DC008_09125: cystathionine beta-lyase [K03889; EC 7.1.1.8]
  DC008_09120: ubiquinol-cytochrome C reductase [K03890; EC 7.1.1.8]
  DC008_09115: ubiquinol-cytochrome c reductase cytochrome b subunit [K03891; EC 7.1.1.8]
  DC008_07610: penicillin-binding protein [K05364]
  DC008_17715: penicillin-binding protein [K05364]
  DC008_22420: penicillin-binding protein [K05366; EC 2.4.99.28, 3.4.16.4]
  mrdA (DC008_11260): penicillin-binding protein 2 [K05515; EC 3.4.16.4]
  DC008_01395: D-alanyl-D-alanine carboxypeptidase [K07258; EC 3.4.16.4]
  DC008_03005: D-alanyl-D-alanine carboxypeptidase [K07258; EC 3.4.16.4]
  DC008_14735: D-alanyl-D-alanine carboxypeptidase [K07258; EC 3.4.16.4]
  DC008_17890: D-alanyl-D-alanine carboxypeptidase [K07258; EC 3.4.16.4]
  DC008_21580: D-alanyl-D-alanine carboxypeptidase [K07258; EC 3.4.16.4]
  dacB (DC008_13290): D-alanyl-D-alanine carboxypeptidase\/D-alanyl-D-alanine-endopeptidase [K07259; EC 3.4.16.4, 3.4.21.-]
  dacB (DC008_19360): D-alanyl-D-alanine carboxypeptidase\/D-alanyl-D-alanine-endopeptidase [K07259; EC 3.4.16.4, 3.4.21.-]
  DC008_03490: L-lysine 6-monooxygenase [K10531; EC 1.14.13.195, 1.14.13.196]
  DC008_26665: hypothetical protein [K10531; EC 1.14.13.195, 1.14.13.196]
  DC008_29955: acid phosphatase [K21302; EC 3.1.3.64]
  DC008_09145: cytochrome C oxidase subunit IV [K27109; EC 7.1.1.9]

Modules complete in this genome:
  Valine/isoleucine biosynthesis, pyruvate => valine / 2-oxobutanoate => isoleucine (M00019)
  Serine biosynthesis, glycerate-3P => serine (M00020)
  GABA (gamma-Aminobutyrate) shunt (M00027)
  C10-C20 isoprenoid biosynthesis, bacteria (M00364)
  C10-C20 isoprenoid biosynthesis, archaea (M00365)
  Histidine biosynthesis, PRPP => histidine (M00026)
  Ornithine biosynthesis, glutamate => ornithine (M00028)
  Methionine degradation (M00035)
  Adenine ribonucleotide biosynthesis, IMP => ADP,ATP (M00049)
  Guanine ribonucleotide biosynthesis, IMP => GDP,GTP (M00050)
  Pyrimidine ribonucleotide biosynthesis, UMP => UDP/UTP,CDP/CTP (M00052)
  Ectoine biosynthesis, aspartate => ectoine (M00033)
  Deoxyribonucleotide biosynthesis, ADP/GDP/CDP/UDP => dATP/dGTP/dCTP/dUTP (M00053)
  beta-Oxidation, acyl-CoA synthesis (M00086)
  Cysteine biosynthesis, homocysteine + serine => cysteine (M00338)
  NADH:quinone oxidoreductase, prokaryotes (M00144)
  Succinate dehydrogenase, prokaryotes (M00149)
  Citrate cycle, first carbon oxidation, oxaloacetate => 2-oxoglutarate (M00010)
  Citrate cycle, second carbon oxidation, 2-oxoglutarate => oxaloacetate (M00011)
  Glycolysis, core module involving three-carbon compounds (M00002)
  Gluconeogenesis, oxaloacetate => fructose-6P (M00003)
  Pentose phosphate pathway (Pentose phosphate cycle) (M00004)
  PRPP biosynthesis, ribose-5P => PRPP (M00005)
  Pentose phosphate pathway, oxidative phase, glucose-6P => ribulose-5P (M00006)
  Glycolysis (Embden-Meyerhof pathway), glucose => pyruvate (M00001)
  NAD biosynthesis, aspartate => quinolinate => NAD (M00115)
  Pantothenate biosynthesis, valine/L-aspartate => pantothenate (M00119)
  Pentose phosphate pathway, non-oxidative phase, fructose-6P => ribose-5P (M00007)
  Citrate cycle (TCA cycle, Krebs cycle) (M00009)
  Proline biosynthesis, glutamate => proline (M00015)
  Lysine biosynthesis, succinyl-DAP pathway, aspartate => lysine (M00016)
  Threonine biosynthesis, aspartate => homoserine => threonine (M00018)
  Coenzyme A biosynthesis, pantothenate => CoA (M00120)
  Heme biosynthesis, plants and bacteria, glutamate => heme (M00121)
  Cobalamin biosynthesis, cobyrinate a,c-diamide => cobalamin (M00122)
  Biotin biosynthesis, pimeloyl-ACP/CoA => biotin (M00123)
  C5 isoprenoid biosynthesis, non-mevalonate pathway (M00096)
  Lycopene biosynthesis, geranylgeranyl-PP => lycopene (M00097)
  Propanoyl-CoA metabolism, propanoyl-CoA => succinyl-CoA (M00741)
  Assimilatory sulfate reduction, sulfate => H2S (M00176)
  Cytochrome bc1 complex respiratory unit (M00151)
  Cytochrome c oxidase, prokaryotes (M00155)
  UDP-Glc biosynthesis, Glc => UDP-Glc (M00549)
  Glycine cleavage system (M00621)
  Galactose degradation, Leloir pathway, galactose => alpha-D-glucose-1P (M00632)
  UDP-Gal biosynthesis, Gal => UDP-Gal (M00554)
  Isoleucine biosynthesis, threonine => 2-oxobutanoate => isoleucine (M00570)
  F-type ATPase, prokaryotes and chloroplasts (M00157)
  Phosphate acetyltransferase-acetate kinase pathway, acetyl-CoA => acetate (M00579)
  Leucine biosynthesis, 2-oxoisovalerate => 2-oxoisocaproate (M00432)
  CAM (Crassulacean acid metabolism), dark (M00168)
  Pyruvate oxidation, pyruvate => acetyl-CoA (M00307)
  beta-Oxidation (M00087)
  Phosphatidylethanolamine (PE) biosynthesis, PA => PS => PE (M00093)
  Arginine biosynthesis, ornithine => arginine (M00844)
  Siroheme biosynthesis, glutamyl-tRNA => siroheme (M00846)
  dTDP-L-Rha biosynthesis, Glc-1P => dTDP-L-Rha (M00793)
  Lipoic acid biosynthesis, plants and bacteria, octanoyl-ACP => dihydrolipoyl-E2/H (M00881)
  Pyrimidine deoxyribonucleotide biosynthesis, UDP => dTTP (M00938)
  Proline degradation, proline => glutamate (M00970)
  Proline metabolism (M00972)
  Heme biosynthesis, bacteria, glutamyl-tRNA => coproporphyrin III => heme (M00926)
  UDP-GlcNAc biosynthesis, prokaryotes, Fru-6P => UDP-GlcNAc (M00909)
  Pyridoxal phosphate biosynthesis, R5P + glyceraldehyde-3P + glutamine => pyridoxal-P (M00916)
  Menaquinone biosynthesis, futalosine pathway (M00930)
  UDP-MurNAc biosynthesis, Fru-6P => UDP-MurNAc (M00995)
  Ornithine-ammonia cycle (M00978)
  GDP-Man biosynthesis, Fru-6P => GDP-Man (M01000)

Related pathways:
  Glycolysis / Gluconeogenesis; Citrate cycle (TCA cycle); Pentose phosphate pathway; Pentose and glucuronate interconversions; Fructose and mannose metabolism; Galactose metabolism; Ascorbate and aldarate metabolism; Fatty acid biosynthesis; Fatty acid degradation; Mycolic acid biosynthesis; Secondary bile acid biosynthesis; Ubiquinone and other terpenoid-quinone biosynthesis; Oxidative phosphorylation; Arginine biosynthesis; Purine metabolism; Pyrimidine metabolism; Alanine, aspartate and glutamate metabolism; Tetracycline biosynthesis; Glycine, serine and threonine metabolism; Monobactam biosynthesis; Cysteine and methionine metabolism; Valine, leucine and isoleucine degradation; Valine, leucine and isoleucine biosynthesis; Lysine biosynthesis; Lysine degradation; Penicillin and cephalosporin biosynthesis; Arginine and proline metabolism; Carbapenem biosynthesis; Histidine metabolism; Tyrosine metabolism; Phenylalanine metabolism; Chlorocyclohexane and chlorobenzene degradation; Benzoate degradation; Fluorobenzoate degradation; Tryptophan metabolism; Phenylalanine, tyrosine and tryptophan biosynthesis; Novobiocin biosynthesis; beta-Alanine metabolism; Taurine and hypotaurine metabolism; Selenocompound metabolism; Cyanoamino acid metabolism; D-Amino acid metabolism; Glutathione metabolism; Starch and sucrose metabolism; Other glycan degradation; Other types of O-glycan biosynthesis; Mannose type O-glycan biosynthesis; Amino sugar and nucleotide sugar metabolism; Streptomycin biosynthesis; Polyketide sugar unit biosynthesis; Acarbose and validamycin biosynthesis; O-Antigen nucleotide sugar biosynthesis; O-Antigen repeat unit biosynthesis; Exopolysaccharide biosynthesis; Peptidoglycan biosynthesis; Teichoic acid biosynthesis; Glycerolipid metabolism; Inositol phosphate metabolism; Glycerophospholipid metabolism; Ether lipid metabolism; Arabinogalactan biosynthesis - Mycobacterium; Arachidonic acid metabolism; alpha-Linolenic acid metabolism; Sphingolipid metabolism; Pyruvate metabolism; Xylene degradation; Toluene degradation; Chloroalkane and chloroalkene degradation; Naphthalene degradation; Aminobenzoate degradation; Glyoxylate and dicarboxylate metabolism; Nitrotoluene degradation; Propanoate metabolism; Styrene degradation; Butanoate metabolism; C5-Branched dibasic acid metabolism; One carbon pool by folate; Methane metabolism; Carbon fixation by Calvin cycle; Other carbon fixation pathways; Thiamine metabolism; Riboflavin metabolism; Vitamin B6 metabolism; Nicotinate and nicotinamide metabolism; Pantothenate and CoA biosynthesis; Biotin metabolism; Lipoic acid metabolism; Folate biosynthesis; Porphyrin metabolism; Terpenoid backbone biosynthesis; Carotenoid biosynthesis; Pinene, camphor and geraniol degradation; Sesquiterpenoid and triterpenoid biosynthesis; Nitrogen metabolism; Sulfur metabolism; Caprolactam degradation; Degradation of flavonoids; Steroid degradation; Biosynthesis of various antibiotics; Biosynthesis of various plant secondary metabolites; Biosynthesis of unsaturated fatty acids; Biosynthesis of type II polyketide backbone; Biosynthesis of type II polyketide products; Biosynthesis of enediyne antibiotics
